lactose degradation III in Phycisphaera mikurensis
Subsystem of Phycisphaera-mikurensis (paromita98/RECONSTRUCTION-OF-GENOME-SCALE-METABOLIC-MODEL), a genome-scale metabolic model of Phycisphaera mikurensis. It holds 6 reactions and 2 genes.

1. Lactose galactohydrolase, EC 3.2.1.23
   H2O + LACT -> D-Glucose + Galactose  (cytosol)
   Genes: NC_017080_1_2501074_2498006

2. Lactose galactohydrolase, EC 3.2.1.108
   H2O + beta-Lactose -> beta-D-Glucose + beta D-Galactose  (cytosol)
   Genes: NC_017080_1_2501083_2499206

3. Lactose galactohydrolase, EC 3.2.1.23
   H2O + LACT -> Galactose + ALPHA-D-GLUCOSE  (cytosol)
   Genes: NC_017080_1_2501074_2498006

4. Lactose galactohydrolase, EC 3.2.1.108
   H2O + LACT -> beta D-Galactose + ALPHA-D-GLUCOSE  (cytosol)
   Genes: NC_017080_1_2501083_2499206

5. Lactase, EC 3.2.1.108
   H2O + LACT -> beta-D-Glucose + beta D-Galactose  (cytosol)
   Genes: NC_017080_1_2501083_2499206

6. Lactose galactohydrolase, EC 3.2.1.108
   H2O + beta-Lactose -> D-Glucose + Galactose  (cytosol)
   Genes: NC_017080_1_2501083_2499206

Genes: NC_017080_1_2501074_2498006, NC_017080_1_2501083_2499206